# De Novo Triacylglycerol Biosynthesis TG(8:0/12:0/16:0) (SMP0101149, PW102189)

Organism: Mus musculus
Category: Metabolic

## Summary
A triglyceride (TG, triacylglycerol, TAG, or triacylglyceride) is an ester derived from glycerol and three fatty acids. Triglycerides are the main constituents of body fat in humans and other animals, as well as vegetable fat. They are also present in the blood to enable the bidirectional transference of adipose fat and blood glucose from the liver, and are a major component of human skin oils (Wikipedia). De novo biosynthesis of triglycerides is also known as the phosphatidic acid pathway, and it is mainly associated with the liver and adipose tissue. All membrane-localized enzymes are coloured dark green in the image. First, dihydroxyacetone phosphate (or glycerone phosphate) from glycolysis is used by the cytosolic enzyme glycerol-3-phosphate dehydrogenase [NAD(+)] to synthesize sn-glycerol 3-phosphate. Second, the mitochondrial outer membrane enzyme glycerol-3-phosphate acyltransferase esterifies an acyl-group to the sn-1 position of sn-glycerol 3-phosphate to form 1-acyl-sn-glycerol 3-phosphate (lysophosphatidic acid or LPA). The next three steps are localized to the endoplasmic reticulum membrane. The enzyme 1-acyl-sn-glycerol-3-phosphate acyltransferase converts LPA into phosphatidic acid (1,2-diacyl-sn-glycerol 3-phosphate) by esterifying an acyl-group to the sn-2 position of the glycerol backbone. Next, magnesium-dependent phosphatidate phosphatase catalyzes the conversion of phosphatidic acid into diacylglycerol. Last, the enzyme diacylglycerol O-acyltransferase synthesizes triacylglycerol from diacylglycerol and a fatty acyl-CoA.

## Steps
1. NADH + Dihydroxyacetone phosphate + Hydrogen Ion => NAD + Glycerol 3-phosphate; catalysed by Glycerol-3-phosphate dehydrogenase [NAD(+)], cytoplasmic (Gpd1)
2. Octanoyl-CoA + Glycerol 3-phosphate => Coenzyme A + LPA(8:0/0:0); catalysed by Glycerol-3-phosphate acyltransferase 1, mitochondrial (Gpam)
3. Transport: LPA(8:0/0:0) [Mitochondrial Outer Membrane] => LPA(8:0/0:0) [Endoplasmic Reticulum Membrane]
4. LPA(8:0/0:0) + Lauroyl-CoA => Coenzyme A + PA(8:0/12:0); catalysed by 1-acyl-sn-glycerol-3-phosphate acyltransferase beta (Agpat2)
5. PA(8:0/12:0) + Water => DG(8:0/12:0/0:0) + Phosphate; catalysed by Phosphatidate phosphatase LPIN1 (Lpin1)
6. Palmityl-CoA + DG(8:0/12:0/0:0) => Coenzyme A + TG(8:0/12:0/16:0); catalysed by Diacylglycerol O-acyltransferase 1 (Dgat1)

## Linked pathways
Glycolysis via Dihydroxyacetone phosphate

## Proteins
Diacylglycerol O-acyltransferase 1 (Dgat1, Q9Z2A7); Glycerol-3-phosphate acyltransferase 1, mitochondrial (Gpam, Q61586); Phosphatidate phosphatase LPIN1 (Lpin1, Q91ZP3); 1-acyl-sn-glycerol-3-phosphate acyltransferase beta (Agpat2, Q8K3K7); Glycerol-3-phosphate dehydrogenase [NAD(+)], cytoplasmic (Gpd1, P13707)

## Metabolites
Coenzyme A; DG(8:0/12:0/0:0); Dihydroxyacetone phosphate; Glycerol 3-phosphate; Hydrogen Ion; LPA(8:0/0:0); Lauroyl-CoA; NAD; NADH; Octanoyl-CoA; PA(8:0/12:0); Palmityl-CoA; Phosphate; TG(8:0/12:0/16:0); Water